One subsystem of AGORA2 Escherichia coli FDA517, a genome-scale metabolic model of Escherichia coli FDA517, version 2.01: 21 reactions and 21 genes.

1. acetyl-CoA C-acyltransferase (butanoyl-CoA) (r), EC 2.3.1.16
   Acetyl-CoA + Butanoyl-CoA ⇌ 3-Oxohexanoyl-CoA + CoA  (cytosol)
   Genes: (ECFDA517_RS18195 or ECFDA517_RS26610) or (WP_000656027.1 or ECFDA517_RS26610 or ECFDA517_RS20925 or ECFDA517_RS18195)

2. acetyl-CoA C-acyltransferase (hexanoyl-CoA) (r), EC 2.3.1.16
   Acetyl-CoA + Hexanoyl-CoA (n-C6:0CoA) ⇌ 3-Oxooctanoyl-CoA + CoA  (cytosol)
   Genes: ECFDA517_RS26610 or ECFDA517_RS18195

3. acetyl-CoA C-acyltransferase (octanoyl-CoA) (r), EC 2.3.1.16
   Acetyl-CoA + Octanoyl-CoA (n-C8:0CoA) ⇌ 3-Oxodecanoyl-CoA + CoA  (cytosol)
   Genes: ECFDA517_RS26610 or ECFDA517_RS18195

4. acetyl-CoA C-acyltransferase (decanoyl-CoA) (r), EC 2.3.1.16
   Acetyl-CoA + Decanoyl-CoA (n-C10:0CoA) ⇌ 3-Oxododecanoyl-CoA + CoA  (cytosol)
   Genes: ECFDA517_RS18195 or ECFDA517_RS26610

5. acetyl-CoA C-acyltransferase (dodecanoyl-CoA) (r), EC 2.3.1.16
   Acetyl-CoA + Dodecanoyl-CoA (n-C12:0CoA) ⇌ 3-Oxotetradecanoyl-CoA + CoA  (cytosol)
   Genes: ECFDA517_RS18195 or ECFDA517_RS26610

6. acetyl-CoA C-acyltransferase (tetradecanoyl-CoA) (r), EC 2.3.1.16
   Acetyl-CoA + Tetradecanoyl-CoA (n-C14:0CoA) ⇌ 3-oxopalmitoyl-CoA(4-) + CoA  (cytosol)
   Genes: ECFDA517_RS18195 or ECFDA517_RS26610

7. O-Acylcarnitine acylhydrolase
   H2O + O-Acylcarnitine ⇌ R total + L-Carnitine + H+  (cytosol)
   Genes: ECFDA517_RS05460 or WP_000815433.1

8. crotonobetainyl-CoA: carnitine CoA transferase, EC 2.8.3.21
   L-Carnitine + crotonobetainyl-CoA ⇌ L-Carnitinyl-CoA + crotonobetaine  (cytosol)
   Genes: ECFDA517_RS01100

9. Butyrobetainyl-CoA conversion to crotonobetainyl-CoA
   gamma-butyrobetainyl-CoA + NAD+ ⇌ crotonobetainyl-CoA + H+ + NADH  (cytosol)

10. Acylcoa Hydrolase, Cis, Cis-11, 14-Eicosadienoyl Coenzyme A
   cis,cis-11,14-eicosadienoyl-CoA + H2O → CoA + Cis,Cis-11,14-Eicosadienoic Acid + H+  (cytosol)
   Genes: ECFDA517_RS03365 or ECFDA517_RS17170

11. (13Z,16Z)-Docosadi-13,16-enoyl-CoA hydrolase
   (13Z,16Z)-Docosadi-13,16-enoyl-CoA + H2O ⇌ CoA + 13,16-Docosadienoic acid + 2 H+  (cytosol)
   Genes: ECFDA517_RS17170 or ECFDA517_RS03365

12. fatty-acyl-ACP hydrolase, EC 3.1.2.21
   H2O + Octanoyl-ACP (n-C8:0ACP) → acyl carrier protein + H+ + octanoate (n-C8:0)  (cytosol)
   Genes: ECFDA517_RS17170 or ECFDA517_RS03365

13. Acetyl Coenzyme A Acp Transacylase, EC 2.3.1.38
   acyl carrier protein + Acetyl-CoA ⇌ Acetyl-ACP + CoA  (cytosol)
   Genes: (ECFDA517_RS08840 or ECFDA517_RS07900) and ECFDA517_RS08820

14. fatty-acyl-ACP hydrolase
   Decanoyl-ACP (n-C10:0ACP) + H2O ⇌ acyl carrier protein + caprate + H+  (cytosol)
   Genes: ECFDA517_RS03365 or ECFDA517_RS17170

15. Malonyl Coenzyme A-Acp Transacylase, EC 2.3.1.85
   acyl carrier protein + Malonyl-CoA ⇌ CoA + Malonyl-[acyl-carrier protein]  (cytosol)
   Genes: ECFDA517_RS30950 or ECFDA517_RS07905 or ECFDA517_RS08825

16. (3S)-3-Hydroxyacyl-CoA:NAD+ oxidoreductase
   (S)-3-Hydroxyacyl-CoA + NAD+ ⇌ 3-Oxoacyl-CoA + H+ + NADH  (cytosol)
   Genes: ECFDA517_RS18190 or ECFDA517_RS26615

17. Palmitoyl Coenzyme A Hydrolase, EC 3.1.2.2
   clupanodonyl CoA + H2O → clupanodonic acid + CoA + H+  (cytosol)
   Genes: ECFDA517_RS17170 or ECFDA517_RS03365

18. Palmitoyl Coenzyme A Hydrolase, EC 3.1.2.2
   11Z,14Z,17Z-Eicosatrienoyl Coenzyme A + H2O → 11,14,17-Eicosatrienoic acid + CoA + H+  (cytosol)
   Genes: ECFDA517_RS17170 or ECFDA517_RS03365

19. Palmitoyl Coenzyme A Hydrolase, EC 3.1.2.2
   adrenyl coenzyme A + H2O → adrenic acid + CoA + H+  (cytosol)
   Genes: ECFDA517_RS03365 or ECFDA517_RS17170

20. Palmitoyl-CoA:retinol O-acyltransferase
   O2 + Palmitoyl-CoA (n-C16:0CoA) + All-trans-Retinol → Retinyl Palmitate + CoA + H2O  (cytosol)
   Genes: WP_000582946.1 or WP_000086716.1 or ECFDA517_RS17880

21. (5-Glutamyl)-Peptide:Amino-Acid 5-Glutamyltransferase Arachidonic Acid Metabolism, EC 3.4.19.14
   H2O + leukotriene C4(2-) ⇌ L-glutamate + Leukotriene D4  (cytosol)
   Genes: WP_000568414.1

Subsystem: Fatty acid oxidation